One subsystem of F_prausnitzii_A2165 (cumbof/muODE), a genome-scale metabolic model of an organism or community that the file does not name: 6 reactions and 3 genes.

reaction | equation | compartment | EC | gene rule | PMID
Dodecanoyl-[acyl-carrier-protein] hydrolase | H2O + Dodecanoyl-ACP → H+ + ACP + ddca | cytosol | 3.1.2.21 | CP022479_1_1044 or CP022479_1_1084 or CP022479_1_402 | -
fatty-acyl-ACP hydrolase | H2O + Decanoyl-ACP → H+ + ACP + Decanoate | cytosol | 3.1.2.14 | - | -
fatty-acyl-ACP hydrolase | H2O + Myristoyl-ACP → H+ + ACP + Myristic acid | cytosol | 3.1.2.14 | - | -
fatty-acyl-ACP hydrolase | H2O + Octanoyl-ACP → H+ + ACP + octanoate | cytosol | 3.1.2.14 | - | -
fatty-acyl-ACP hydrolase | H2O + Octadecanoyl-ACP → H+ + ACP + ocdca | cytosol | 3.1.2.14 | - | -
RXN-9548 | H2O + Stearoyl-[acyl-carrier protein] → H+ + ACP + ocdca | cytosol | 3.1.2.14 | - | -

Subsystem: palmitoleate biosynthesis II (plants and bacteria)